N-Glycan biosynthesis in Arabidopsis thaliana
Subsystem of AraGEM2010_copy (LucianaMartins26/DielModels), a genome-scale metabolic model of Arabidopsis thaliana. It holds 38 reactions and 36 genes.
The model file names no subsystems; reactions are grouped by the subsystem or pathway that their identifiers have in BiGG, VMH, KEGG or MetaCyc, so a group may be only a fragment of its pathway.

reaction | equation | compartment | EC | gene rule | PMID
R05982_c_Day: glycoside hydrolase family 47 protein | G00011 + 4 H2O_c ⇌ 4 D-Mannose + G00012 | c_Day | - | MNS3 [AT1G30000] | -
R05983_c_Day: alpha-1,3-mannosyl-glycoprotein beta-1,2-N-acetylglucosaminyltransferase, putative | G00012 + UDP-N-acetyl-D-glucosamine ⇌ G00013 + UDP | c_Day | - | CGL1 [AT4G38240] | -
R05984_c_Day: glycosyl hydrolase family 38 (alpha-mannosidase) | G00013 + 2 H2O_c → 2 D-Mannose + G00014 | c_Day | - | GMII [AT5G14950] | -
R06128_c_Day: glycosyl transferase family 1 protein | G10526 + GDP-D-mannose → G00006 + GDP | c_Day | - | - | -
R06258_c_Day: alpha-1,3-mannosyltransferase | Dolichyl phosphate D-mannose + G00006 → Dolichyl phosphate + G10595 | c_Day | - | CALS1 [AT1G05570] or AT1G11880 or AT1G14070 or FUT6 [AT1G14080] or EBS3 [AT1G16900] or EBS1 [AT1G71220] or FUT13 [AT1G71990] or AT1G78800 or FUT2 [AT2G03210] or CALS5 [AT2G13680] or FUT10 [AT2G15350] or FUT5 [AT2G15370] or LEW3 [AT2G40190] or AT2G44660 or GAUT9 [AT3G02350] or QUA1 [AT3G25140] or SQD2 [AT5G01220] or ALG10 [AT5G02410] or AT5G14850 or PNT1 [AT5G22130] or AT5G38460 | -
R01005_c_Day: glycosyl transferase family 2 protein | Dolichyl phosphate + UDP-glucose ⇌ Dolichyl beta-D-glucosyl phosphate + UDP | c_Day | - | AT2G39630 | -
R01009_c_Day: dolichyl-phosphate beta-D-mannosyltransferase, putative / dolichol-phosphate mannosyltransferase, putative / mannose-P-dolichol synthase, putative | Dolichyl phosphate + GDP-mannose → Dolichyl phosphate D-mannose + GDP | c_Day | - | DPMS1 [AT1G20575] | -
R06259_c_Day: curculin-like (mannose-binding) lectin family protein | Dolichyl phosphate D-mannose + G10595 → Dolichyl phosphate + G10596 | c_Day | - | CALS1 [AT1G05570] or AT1G11880 or AT1G14070 or FUT6 [AT1G14080] or EBS3 [AT1G16900] or EBS1 [AT1G71220] or FUT13 [AT1G71990] or AT1G78800 or FUT2 [AT2G03210] or CALS5 [AT2G13680] or FUT10 [AT2G15350] or FUT5 [AT2G15370] or LEW3 [AT2G40190] or AT2G44660 or GAUT9 [AT3G02350] or QUA1 [AT3G25140] or SQD2 [AT5G01220] or ALG10 [AT5G02410] or AT5G14850 or PNT1 [AT5G22130] or AT5G38460 | -
R05969_c_Day: UDP-GlcNAc:dolichol phosphate N-acetylglucosamine-1-phosphate transferase | Dolichyl phosphate + UDP-N-acetyl-D-glucosamine → N-Acetyl-D-glucosaminyldiphosphodolichol + UMP | c_Day | - | GPT [AT2G41490] or AT3G57220 | -
R05970N_c_Day: glycosyltransferase family protein 28 | N-Acetyl-D-glucosaminyldiphosphodolichol + UDP-N-acetyl-D-glucosamine → N,N'-Chitobiosyldiphosphodolichol + UDP | c_Day | - | AT4G16710 or AT4G18230 | -
R05972N_c_Day: glycosyl transferase family 1 protein | GDP-D-mannose + N,N'-Chitobiosyldiphosphodolichol → G00003 + GDP | c_Day | - | AT1G16570 | -
R05973_c_Day: glycosyl transferase family 1 protein | G00003 + GDP-D-mannose → G00004 + GDP | c_Day | - | AT1G78800 | -
R06261_c_Day: curculin-like (mannose-binding) lectin family protein | Dolichyl phosphate D-mannose + G10597 → Dolichyl phosphate + G00007 | c_Day | - | CALS1 [AT1G05570] or AT1G11880 or AT1G14070 or FUT6 [AT1G14080] or EBS3 [AT1G16900] or EBS1 [AT1G71220] or FUT13 [AT1G71990] or AT1G78800 or FUT2 [AT2G03210] or CALS5 [AT2G13680] or FUT10 [AT2G15350] or FUT5 [AT2G15370] or LEW3 [AT2G40190] or AT2G44660 or GAUT9 [AT3G02350] or QUA1 [AT3G25140] or SQD2 [AT5G01220] or ALG10 [AT5G02410] or AT5G14850 or PNT1 [AT5G22130] or AT5G38460 | -
R06262_c_Day: ALG6, ALG8 glycosyltransferase family | Dolichyl D-glucosyl phosphate + G00007 → Dolichyl phosphate + G10598 | c_Day | - | CALS1 [AT1G05570] or AT1G11880 or AT1G14070 or FUT6 [AT1G14080] or EBS3 [AT1G16900] or EBS1 [AT1G71220] or FUT13 [AT1G71990] or AT1G78800 or FUT2 [AT2G03210] or CALS5 [AT2G13680] or FUT10 [AT2G15350] or FUT5 [AT2G15370] or LEW3 [AT2G40190] or AT2G44660 or GAUT9 [AT3G02350] or QUA1 [AT3G25140] or SQD2 [AT5G01220] or ALG10 [AT5G02410] or AT5G14850 or PNT1 [AT5G22130] or AT5G38460 | -
R06263_c_Day: ALG6, ALG8 glycosyltransferase family protein | Dolichyl D-glucosyl phosphate + G10598 → Dolichyl phosphate + G10599 | c_Day | - | CALS1 [AT1G05570] or AT1G11880 or AT1G14070 or FUT6 [AT1G14080] or EBS3 [AT1G16900] or EBS1 [AT1G71220] or FUT13 [AT1G71990] or AT1G78800 or FUT2 [AT2G03210] or CALS5 [AT2G13680] or FUT10 [AT2G15350] or FUT5 [AT2G15370] or LEW3 [AT2G40190] or AT2G44660 or GAUT9 [AT3G02350] or QUA1 [AT3G25140] or SQD2 [AT5G01220] or ALG10 [AT5G02410] or AT5G14850 or PNT1 [AT5G22130] or AT5G38460 | -
R06264_c_Day: expressed protein | Dolichyl D-glucosyl phosphate + G10599 → Dolichyl phosphate + G00008 | c_Day | - | CALS1 [AT1G05570] or AT1G11880 or AT1G14070 or FUT6 [AT1G14080] or EBS3 [AT1G16900] or EBS1 [AT1G71220] or FUT13 [AT1G71990] or AT1G78800 or FUT2 [AT2G03210] or CALS5 [AT2G13680] or FUT10 [AT2G15350] or FUT5 [AT2G15370] or LEW3 [AT2G40190] or AT2G44660 or GAUT9 [AT3G02350] or QUA1 [AT3G25140] or SQD2 [AT5G01220] or ALG10 [AT5G02410] or AT5G14850 or PNT1 [AT5G22130] or AT5G38460 | -
R05976_c_Day: ribophorin I family protein | G00008 + Protein asparagine → Dolichyl diphosphate + G00009 | c_Day | - | ATDAD1 [AT1G32210] or AT1G76400 or DGL1 [AT5G66680] | -
R01004_c_Day: phosphatidic acid phosphatase (PAP2)-related | Dolichyl diphosphate + H2O_c → Dolichyl phosphate + Orthophosphate_c | c_Day | - | LPPgamma [AT5G03080] | -
R05979_c_Day: alpha-glucosidase, putative | G00009 + H2O_c → D-Glucose + G00171 | c_Day | - | AT1G24320 | -
R05982_c_Night: glycoside hydrolase family 47 protein | G00011 + 4 H2O_c ⇌ 4 D-Mannose + G00012 | c_Night | - | MNS3 [AT1G30000] | -
R05983_c_Night: alpha-1,3-mannosyl-glycoprotein beta-1,2-N-acetylglucosaminyltransferase, putative | G00012 + UDP-N-acetyl-D-glucosamine ⇌ G00013 + UDP | c_Night | - | CGL1 [AT4G38240] | -
R05984_c_Night: glycosyl hydrolase family 38 (alpha-mannosidase) | G00013 + 2 H2O_c → 2 D-Mannose + G00014 | c_Night | - | GMII [AT5G14950] | -
R06128_c_Night: glycosyl transferase family 1 protein | G10526 + GDP-D-mannose → G00006 + GDP | c_Night | - | - | -
R06258_c_Night: alpha-1,3-mannosyltransferase | Dolichyl phosphate D-mannose + G00006 → Dolichyl phosphate + G10595 | c_Night | - | CALS1 [AT1G05570] or AT1G11880 or AT1G14070 or FUT6 [AT1G14080] or EBS3 [AT1G16900] or EBS1 [AT1G71220] or FUT13 [AT1G71990] or AT1G78800 or FUT2 [AT2G03210] or CALS5 [AT2G13680] or FUT10 [AT2G15350] or FUT5 [AT2G15370] or LEW3 [AT2G40190] or AT2G44660 or GAUT9 [AT3G02350] or QUA1 [AT3G25140] or SQD2 [AT5G01220] or ALG10 [AT5G02410] or AT5G14850 or PNT1 [AT5G22130] or AT5G38460 | -
R01005_c_Night: glycosyl transferase family 2 protein | Dolichyl phosphate + UDP-glucose ⇌ Dolichyl beta-D-glucosyl phosphate + UDP | c_Night | - | AT2G39630 | -
R01009_c_Night: dolichyl-phosphate beta-D-mannosyltransferase, putative / dolichol-phosphate mannosyltransferase, putative / mannose-P-dolichol synthase, putative | Dolichyl phosphate + GDP-mannose → Dolichyl phosphate D-mannose + GDP | c_Night | - | DPMS1 [AT1G20575] | -
R06259_c_Night: curculin-like (mannose-binding) lectin family protein | Dolichyl phosphate D-mannose + G10595 → Dolichyl phosphate + G10596 | c_Night | - | CALS1 [AT1G05570] or AT1G11880 or AT1G14070 or FUT6 [AT1G14080] or EBS3 [AT1G16900] or EBS1 [AT1G71220] or FUT13 [AT1G71990] or AT1G78800 or FUT2 [AT2G03210] or CALS5 [AT2G13680] or FUT10 [AT2G15350] or FUT5 [AT2G15370] or LEW3 [AT2G40190] or AT2G44660 or GAUT9 [AT3G02350] or QUA1 [AT3G25140] or SQD2 [AT5G01220] or ALG10 [AT5G02410] or AT5G14850 or PNT1 [AT5G22130] or AT5G38460 | -
R05969_c_Night: UDP-GlcNAc:dolichol phosphate N-acetylglucosamine-1-phosphate transferase | Dolichyl phosphate + UDP-N-acetyl-D-glucosamine → N-Acetyl-D-glucosaminyldiphosphodolichol + UMP | c_Night | - | GPT [AT2G41490] or AT3G57220 | -
R05970N_c_Night: glycosyltransferase family protein 28 | N-Acetyl-D-glucosaminyldiphosphodolichol + UDP-N-acetyl-D-glucosamine → N,N'-Chitobiosyldiphosphodolichol + UDP | c_Night | - | AT4G16710 or AT4G18230 | -
R05972N_c_Night: glycosyl transferase family 1 protein | GDP-D-mannose + N,N'-Chitobiosyldiphosphodolichol → G00003 + GDP | c_Night | - | AT1G16570 | -
R05973_c_Night: glycosyl transferase family 1 protein | G00003 + GDP-D-mannose → G00004 + GDP | c_Night | - | AT1G78800 | -
R06261_c_Night: curculin-like (mannose-binding) lectin family protein | Dolichyl phosphate D-mannose + G10597 → Dolichyl phosphate + G00007 | c_Night | - | CALS1 [AT1G05570] or AT1G11880 or AT1G14070 or FUT6 [AT1G14080] or EBS3 [AT1G16900] or EBS1 [AT1G71220] or FUT13 [AT1G71990] or AT1G78800 or FUT2 [AT2G03210] or CALS5 [AT2G13680] or FUT10 [AT2G15350] or FUT5 [AT2G15370] or LEW3 [AT2G40190] or AT2G44660 or GAUT9 [AT3G02350] or QUA1 [AT3G25140] or SQD2 [AT5G01220] or ALG10 [AT5G02410] or AT5G14850 or PNT1 [AT5G22130] or AT5G38460 | -
R06262_c_Night: ALG6, ALG8 glycosyltransferase family | Dolichyl D-glucosyl phosphate + G00007 → Dolichyl phosphate + G10598 | c_Night | - | CALS1 [AT1G05570] or AT1G11880 or AT1G14070 or FUT6 [AT1G14080] or EBS3 [AT1G16900] or EBS1 [AT1G71220] or FUT13 [AT1G71990] or AT1G78800 or FUT2 [AT2G03210] or CALS5 [AT2G13680] or FUT10 [AT2G15350] or FUT5 [AT2G15370] or LEW3 [AT2G40190] or AT2G44660 or GAUT9 [AT3G02350] or QUA1 [AT3G25140] or SQD2 [AT5G01220] or ALG10 [AT5G02410] or AT5G14850 or PNT1 [AT5G22130] or AT5G38460 | -
R06263_c_Night: ALG6, ALG8 glycosyltransferase family protein | Dolichyl D-glucosyl phosphate + G10598 → Dolichyl phosphate + G10599 | c_Night | - | CALS1 [AT1G05570] or AT1G11880 or AT1G14070 or FUT6 [AT1G14080] or EBS3 [AT1G16900] or EBS1 [AT1G71220] or FUT13 [AT1G71990] or AT1G78800 or FUT2 [AT2G03210] or CALS5 [AT2G13680] or FUT10 [AT2G15350] or FUT5 [AT2G15370] or LEW3 [AT2G40190] or AT2G44660 or GAUT9 [AT3G02350] or QUA1 [AT3G25140] or SQD2 [AT5G01220] or ALG10 [AT5G02410] or AT5G14850 or PNT1 [AT5G22130] or AT5G38460 | -
R06264_c_Night: expressed protein | Dolichyl D-glucosyl phosphate + G10599 → Dolichyl phosphate + G00008 | c_Night | - | CALS1 [AT1G05570] or AT1G11880 or AT1G14070 or FUT6 [AT1G14080] or EBS3 [AT1G16900] or EBS1 [AT1G71220] or FUT13 [AT1G71990] or AT1G78800 or FUT2 [AT2G03210] or CALS5 [AT2G13680] or FUT10 [AT2G15350] or FUT5 [AT2G15370] or LEW3 [AT2G40190] or AT2G44660 or GAUT9 [AT3G02350] or QUA1 [AT3G25140] or SQD2 [AT5G01220] or ALG10 [AT5G02410] or AT5G14850 or PNT1 [AT5G22130] or AT5G38460 | -
R05976_c_Night: ribophorin I family protein | G00008 + Protein asparagine → Dolichyl diphosphate + G00009 | c_Night | - | ATDAD1 [AT1G32210] or AT1G76400 or DGL1 [AT5G66680] | -
R01004_c_Night: phosphatidic acid phosphatase (PAP2)-related | Dolichyl diphosphate + H2O_c → Dolichyl phosphate + Orthophosphate_c | c_Night | - | LPPgamma [AT5G03080] | -
R05979_c_Night: alpha-glucosidase, putative | G00009 + H2O_c → D-Glucose + G00171 | c_Night | - | AT1G24320 | -

Genes: LPPgamma, AT2G39630, DPMS1, GPT, AT3G57220, AT4G16710, AT4G18230, AT1G16570, AT1G78800, ATDAD1, AT1G76400, DGL1, AT1G24320, MNS3, CGL1, GMII, CALS1, AT1G11880, AT1G14070, FUT6, EBS3, EBS1, FUT13, FUT2, CALS5, FUT10, FUT5, LEW3, AT2G44660, GAUT9, QUA1, SQD2, ALG10, AT5G14850, PNT1, AT5G38460